De Novo Triacylglycerol Biosynthesis TG(21:0/i-13:0/i-17:0) (SMP0109698, PW110741)

Organism: Bos taurus
Category: Metabolic

Description
A triglyceride (TG, triacylglycerol, TAG, or triacylglyceride) is an ester derived from glycerol and three fatty acids. Triglycerides are the main constituents of body fat in humans and other animals, as well as vegetable fat. They are also present in the blood to enable the bidirectional transference of adipose fat and blood glucose from the liver, and are a major component of human skin oils (Wikipedia). De novo biosynthesis of triglycerides is also known as the phosphatidic acid pathway, and it is mainly associated with the liver and adipose tissue. All membrane-localized enzymes are coloured dark green in the image. First, dihydroxyacetone phosphate (or glycerone phosphate) from glycolysis is used by the cytosolic enzyme glycerol-3-phosphate dehydrogenase [NAD(+)] to synthesize sn-glycerol 3-phosphate. Second, the mitochondrial outer membrane enzyme glycerol-3-phosphate acyltransferase esterifies an acyl-group to the sn-1 position of sn-glycerol 3-phosphate to form 1-acyl-sn-glycerol 3-phosphate (lysophosphatidic acid or LPA). The next three steps are localized to the endoplasmic reticulum membrane. The enzyme 1-acyl-sn-glycerol-3-phosphate acyltransferase converts LPA into phosphatidic acid (1,2-diacyl-sn-glycerol 3-phosphate) by esterifying an acyl-group to the sn-2 position of the glycerol backbone. Next, magnesium-dependent phosphatidate phosphatase catalyzes the conversion of phosphatidic acid into diacylglycerol. Last, the enzyme diacylglycerol O-acyltransferase synthesizes triacylglycerol from diacylglycerol and a fatty acyl-CoA.

Proteins
Glycerol-3-phosphate dehydrogenase [NAD(+)], cytoplasmic (GPD1, Q5EA88); Dihydroxyacetone phosphate acyltransferase (GNPAT, A4IF87); Lipin 1 (LPIN1, E1BPE8); Diacylglycerol O-acyltransferase 1 (DGAT1, Q8MK44); 1-acyl-sn-glycerol-3-phosphate acyltransferase alpha (AGPAT1, Q95JH2)

Metabolites
Coenzyme A; DG(21:0/i-13:0/0:0); Dihydroxyacetone phosphate; Glycerol 3-phosphate; Heneicosanoyl-CoA; Hydrogen Ion; Isoheptadecanoyl-CoA; Isotridecanoyl-CoA; LPA(21:0/0:0); NAD; NADH; PA(21:0/i-13:0); Phosphate; TG(21:0/i-13:0/i-17:0); Water

Reactions and transport
1. NADH + Dihydroxyacetone phosphate + Hydrogen Ion => NAD + Glycerol 3-phosphate; catalysed by Glycerol-3-phosphate dehydrogenase [NAD(+)], cytoplasmic (GPD1)
2. Heneicosanoyl-CoA + Glycerol 3-phosphate => Coenzyme A + LPA(21:0/0:0); catalysed by Dihydroxyacetone phosphate acyltransferase (GNPAT)
3. Transport: LPA(21:0/0:0) [Mitochondrial Outer Membrane] => LPA(21:0/0:0) [Endoplasmic Reticulum Membrane]
4. LPA(21:0/0:0) + Isotridecanoyl-CoA => Coenzyme A + PA(21:0/i-13:0); catalysed by 1-acyl-sn-glycerol-3-phosphate acyltransferase alpha (AGPAT1)
5. PA(21:0/i-13:0) + Water => Phosphate + DG(21:0/i-13:0/0:0); catalysed by Lipin 1 (LPIN1)
6. Isoheptadecanoyl-CoA + DG(21:0/i-13:0/0:0) => Coenzyme A + TG(21:0/i-13:0/i-17:0); catalysed by Diacylglycerol O-acyltransferase 1 (DGAT1)

Linked pathways
Glycolysis via Dihydroxyacetone phosphate